One subsystem of Path2Models BMID000000141983, a genome-scale metabolic model of Shewanella sp. (strain MR-7): 12 reactions and 6 genes.
The model assigns no subsystems; reactions are grouped by the KEGG pathway of their KEGG reaction, so a group may be only a fragment of its pathway. Arrows are two-way because the pipeline did not curate directions.

reaction | equation | compartment | EC | gene rule | PMID
4-carboxymethylenebut-2-en-4-olide lactonohydrolase | H2O + trans-dienelactone <-> H(+) + maleylacetate | intracellular | 3.1.1.45 | Shewmr7_3190 or Shewmr7_3217 or MetaCyc_GHW6_3343_MONOMER or MetaCyc_GHW6_3316_MONOMER | -
4-Carboxymethylenebut-2-en-4-olide lactonohydrolase | H2O + 4-carboxylatomethylenebut-2-en-4-olide <-> H(+) + maleylacetate | intracellular | 3.1.1.45 | Shewmr7_3190 or Shewmr7_3217 or MetaCyc_GHW6_3343_MONOMER or MetaCyc_GHW6_3316_MONOMER | -
1,3,4,6-tetrachloro-1,4-cyclohexadiene chlorohydrolase | H2O + (3R,6R)-1,3,4,6-tetrachlorocyclohexa-1,4-diene <-> H(+) + 2,4,5-trichlorocyclohexa-2,5-dien-1-ol + Cl(-) | intracellular | 3.8.1.5 | Shewmr7_2614 | -
R05370 | H2O + 2,4,5-trichlorocyclohexa-2,5-dien-1-ol <-> H(+) + Cl(-) + 2,5-dichloro-2,5-cyclohexadiene-1,4-diol | intracellular | 3.8.1.5 | Shewmr7_2614 | -
beta-hexachlorocyclohexane halidohydrolase | H2O + beta-hexachlorocyclohexane <-> H(+) + Cl(-) + beta-2,3,4,5,6-Pentachlorocyclohexanol | intracellular | 3.8.1.5 | Shewmr7_2614 | -
beta-2,3,4,5,6-Pentachlorocyclohexanol halidohydrolase | H2O + beta-2,3,4,5,6-Pentachlorocyclohexanol <-> H(+) + Cl(-) + beta-2,3,5,6-Tetrachloro-1,4-cyclohexanediol | intracellular | 3.8.1.5 | Shewmr7_2614 | -
4-carboxymethylenebut-2-en-4-olide lactonohydrolase | H2O + 2,5-dichloro-trans-dienelactone <-> H(+) + 2,5-dichloro-4-oxohex-2-enedioate(2-) | intracellular | 3.1.1.45 | Shewmr7_3190 or Shewmr7_3217 | -
R05511 | H2O + cis-2-chloro-4-carboxylatomethylenebut-2-en-1,4-olide <-> H(+) + 2-chloromaleylacetate | intracellular | 3.1.1.45 | Shewmr7_3190 or Shewmr7_3217 | -
Protoanemonin lactonohydrolase | H2O + protoanemonin <-> H(+) + cis-Acetylacrylate | intracellular | 3.1.1.45 | Shewmr7_3190 or Shewmr7_3217 | -
R09132 | H(+) + H(+) + NADH(2-) + tetrachlorocatechol <-> (1R,2S)-3,4,5,6-tetrachlorocyclohexa-3,5-diene-1,2-diol + NAD(+) | intracellular | 1.3.1.- | Shewmr7_3801 | -
R09133 | H(+) + H(+) + NADPH + tetrachlorocatechol <-> NADP(+) + (1R,2S)-3,4,5,6-tetrachlorocyclohexa-3,5-diene-1,2-diol | intracellular | 1.3.1.- | Shewmr7_3801 | -
2,3,5-trichlorodienelactone lactonohydrolase | H2O + 2,3,5-Trichlorodienelactone <-> H(+) + 2,3,5-trichloromaleylacetic acid | intracellular | 3.1.1.45 | Shewmr7_3190 or Shewmr7_3217 | -

Subsystem: Chlorocyclohexane and chlorobenzene degradation